A KEGG organism pathway
Organism: Gavia stellata (red-throated loon) (Eukaryotes > Animals > Birds > other Neoaves)
Genes are placed on KEGG's reference pathway by orthology. The organism may not use every step.
Only part of this genome's gene assignments is listed here. (part 1 of 11)

## Reaction sequence 1
Step 1: Acetyl-[acyl-carrier protein] + Malonyl-[acyl-carrier protein] <=> Acetoacetyl-[acp]. Acetyl-[acyl-carrier protein] + Malonyl-[acyl-carrier protein] <=> Acetoacetyl-[acp] + CO2 + Acyl-carrier protein (R04355, EC 2.3.1.179, 2.3.1.85). Catalysed by fatty acid synthase, animal type: FASN (104260249); 3-oxoacyl-[acyl-carrier-protein] synthase II: OXSM (104252214).
Step 2: Acetoacetyl-[acp] <=> (3R)-3-Hydroxybutanoyl-[acyl-carrier protein]. (3R)-3-Hydroxybutanoyl-[acyl-carrier protein] + NADP+ <=> Acetoacetyl-[acp] + NADPH + H+ (R04533, EC 2.3.1.85, 1.1.1.-). Catalysed by fatty acid synthase, animal type: FASN; carbonyl reductase 4 / 3-oxoacyl-[acyl-carrier protein] reductase beta subunit: CBR4 (104250979).
Step 3: (3R)-3-Hydroxybutanoyl-[acyl-carrier protein] <=> But-2-enoyl-[acyl-carrier protein]. (3R)-3-Hydroxybutanoyl-[acyl-carrier protein] <=> But-2-enoyl-[acyl-carrier protein] + H2O (R04428, EC 2.3.1.85). Catalysed by fatty acid synthase, animal type: FASN.
Step 4: But-2-enoyl-[acyl-carrier protein] <=> Butyryl-[acp]. Butyryl-[acp] + NADP+ <=> But-2-enoyl-[acyl-carrier protein] + NADPH + H+ (R04430, EC 2.3.1.85, 1.3.1.-). Catalysed by fatty acid synthase, animal type: FASN; mitochondrial enoyl-[acyl-carrier protein] reductase / trans-2-enoyl-CoA reductase: MECR (104260138).
Step 5: Butyryl-[acp] + Malonyl-[acyl-carrier protein] <=> 3-Oxohexanoyl-[acp]. Butyryl-[acp] + Malonyl-[acyl-carrier protein] <=> 3-Oxohexanoyl-[acp] + CO2 + Acyl-carrier protein (R04952, EC 2.3.1.179, 2.3.1.85). Catalysed by fatty acid synthase, animal type: FASN; 3-oxoacyl-[acyl-carrier-protein] synthase II: OXSM.
Step 6: 3-Oxohexanoyl-[acp] <=> (3R)-3-Hydroxyhexanoyl-[acyl-carrier protein]. (3R)-3-Hydroxyhexanoyl-[acyl-carrier protein] + NADP+ <=> 3-Oxohexanoyl-[acp] + NADPH + H+ (R04953, EC 2.3.1.85, 1.1.1.-). Catalysed by fatty acid synthase, animal type: FASN; carbonyl reductase 4 / 3-oxoacyl-[acyl-carrier protein] reductase beta subunit: CBR4.
Step 7: (3R)-3-Hydroxyhexanoyl-[acyl-carrier protein] <=> trans-Hex-2-enoyl-[acp]. (3R)-3-Hydroxyhexanoyl-[acyl-carrier protein] <=> trans-Hex-2-enoyl-[acp] + H2O (R04954, EC 2.3.1.85). Catalysed by fatty acid synthase, animal type: FASN.
Step 8: trans-Hex-2-enoyl-[acp] <=> Hexanoyl-[acp]. Hexanoyl-[acp] + NADP+ <=> trans-Hex-2-enoyl-[acp] + NADPH + H+ (R04956, EC 2.3.1.85, 1.3.1.-). Catalysed by fatty acid synthase, animal type: FASN; mitochondrial enoyl-[acyl-carrier protein] reductase / trans-2-enoyl-CoA reductase: MECR.
Step 9: Hexanoyl-[acp] + Malonyl-[acyl-carrier protein] <=> 3-Oxooctanoyl-[acp]. Hexanoyl-[acp] + Malonyl-[acyl-carrier protein] <=> 3-Oxooctanoyl-[acp] + CO2 + Acyl-carrier protein (R04957, EC 2.3.1.179, 2.3.1.85). Catalysed by fatty acid synthase, animal type: FASN; 3-oxoacyl-[acyl-carrier-protein] synthase II: OXSM.
Step 10: 3-Oxooctanoyl-[acp] <=> (3R)-3-Hydroxyoctanoyl-[acyl-carrier protein]. (3R)-3-Hydroxyoctanoyl-[acyl-carrier protein] + NADP+ <=> 3-Oxooctanoyl-[acp] + NADPH + H+ (R04536, EC 2.3.1.85, 1.1.1.-). Catalysed by fatty acid synthase, animal type: FASN; carbonyl reductase 4 / 3-oxoacyl-[acyl-carrier protein] reductase beta subunit: CBR4.
Step 11: (3R)-3-Hydroxyoctanoyl-[acyl-carrier protein] <=> trans-Oct-2-enoyl-[acp]. (3R)-3-Hydroxyoctanoyl-[acyl-carrier protein] <=> trans-Oct-2-enoyl-[acp] + H2O (R04537, EC 2.3.1.85). Catalysed by fatty acid synthase, animal type: FASN.
Step 12: trans-Oct-2-enoyl-[acp] <=> Octanoyl-[acp]. Octanoyl-[acp] + NADP+ <=> trans-Oct-2-enoyl-[acp] + NADPH + H+ (R04959, EC 2.3.1.85, 1.3.1.-). Catalysed by fatty acid synthase, animal type: FASN; mitochondrial enoyl-[acyl-carrier protein] reductase / trans-2-enoyl-CoA reductase: MECR.
Step 13: Octanoyl-[acp] + Malonyl-[acyl-carrier protein] <=> 3-Oxodecanoyl-[acp]. Octanoyl-[acp] + Malonyl-[acyl-carrier protein] <=> 3-Oxodecanoyl-[acp] + CO2 + Acyl-carrier protein (R04960, EC 2.3.1.179, 2.3.1.85). Catalysed by fatty acid synthase, animal type: FASN; 3-oxoacyl-[acyl-carrier-protein] synthase II: OXSM.
Step 14: 3-Oxodecanoyl-[acp] <=> (3R)-3-Hydroxydecanoyl-[acyl-carrier protein]. (3R)-3-Hydroxydecanoyl-[acyl-carrier protein] + NADP+ <=> 3-Oxodecanoyl-[acp] + NADPH (R04534, EC 2.3.1.85, 1.1.1.-). Catalysed by fatty acid synthase, animal type: FASN; carbonyl reductase 4 / 3-oxoacyl-[acyl-carrier protein] reductase beta subunit: CBR4.
Step 15: (3R)-3-Hydroxydecanoyl-[acyl-carrier protein] <=> trans-Dec-2-enoyl-[acp]. (3R)-3-Hydroxydecanoyl-[acyl-carrier protein] <=> trans-Dec-2-enoyl-[acp] + H2O (R04535, EC 2.3.1.85). Catalysed by fatty acid synthase, animal type: FASN.
Step 16: trans-Dec-2-enoyl-[acp] <=> Decanoyl-[acp]. Decanoyl-[acp] + NADP+ <=> trans-Dec-2-enoyl-[acp] + NADPH + H+ (R04962, EC 2.3.1.85, 1.3.1.-). Catalysed by fatty acid synthase, animal type: FASN; mitochondrial enoyl-[acyl-carrier protein] reductase / trans-2-enoyl-CoA reductase: MECR.
Step 17: Decanoyl-[acp] + Malonyl-[acyl-carrier protein] <=> 3-Oxododecanoyl-[acp]. Decanoyl-[acp] + Malonyl-[acyl-carrier protein] <=> 3-Oxododecanoyl-[acp] + CO2 + Acyl-carrier protein (R04963, EC 2.3.1.179, 2.3.1.85). Catalysed by fatty acid synthase, animal type: FASN; 3-oxoacyl-[acyl-carrier-protein] synthase II: OXSM.
Step 18: 3-Oxododecanoyl-[acp] <=> (3R)-3-Hydroxydodecanoyl-[acyl-carrier protein]. (3R)-3-Hydroxydodecanoyl-[acyl-carrier protein] + NADP+ <=> 3-Oxododecanoyl-[acp] + NADPH + H+ (R04964, EC 2.3.1.85, 1.1.1.-). Catalysed by fatty acid synthase, animal type: FASN; carbonyl reductase 4 / 3-oxoacyl-[acyl-carrier protein] reductase beta subunit: CBR4.
Step 19: (3R)-3-Hydroxydodecanoyl-[acyl-carrier protein] <=> trans-Dodec-2-enoyl-[acp]. (3R)-3-Hydroxydodecanoyl-[acyl-carrier protein] <=> trans-Dodec-2-enoyl-[acp] + H2O (R04965, EC 2.3.1.85). Catalysed by fatty acid synthase, animal type: FASN.
Step 20: trans-Dodec-2-enoyl-[acp] <=> Dodecanoyl-[acyl-carrier protein]. Dodecanoyl-[acyl-carrier protein] + NADP+ <=> trans-Dodec-2-enoyl-[acp] + NADPH + H+ (R04725, EC 2.3.1.85, 1.3.1.-). Catalysed by fatty acid synthase, animal type: FASN; mitochondrial enoyl-[acyl-carrier protein] reductase / trans-2-enoyl-CoA reductase: MECR.
Step 21: Dodecanoyl-[acyl-carrier protein] + Malonyl-[acyl-carrier protein] <=> 3-Oxotetradecanoyl-[acp]. Dodecanoyl-[acyl-carrier protein] + Malonyl-[acyl-carrier protein] <=> 3-Oxotetradecanoyl-[acp] + CO2 + Acyl-carrier protein (R04726, EC 2.3.1.179, 2.3.1.85). Catalysed by fatty acid synthase, animal type: FASN; 3-oxoacyl-[acyl-carrier-protein] synthase II: OXSM.
Step 22: 3-Oxotetradecanoyl-[acp] <=> (3R)-3-Hydroxytetradecanoyl-[acyl-carrier protein]. (3R)-3-Hydroxytetradecanoyl-[acyl-carrier protein] + NADP+ <=> 3-Oxotetradecanoyl-[acp] + NADPH + H+ (R04566, EC 2.3.1.85, 1.1.1.-). Catalysed by fatty acid synthase, animal type: FASN; carbonyl reductase 4 / 3-oxoacyl-[acyl-carrier protein] reductase beta subunit: CBR4.
Step 23: (3R)-3-Hydroxytetradecanoyl-[acyl-carrier protein] <=> trans-Tetradec-2-enoyl-[acp]. (3R)-3-Hydroxytetradecanoyl-[acyl-carrier protein] <=> trans-Tetradec-2-enoyl-[acp] + H2O (R04568, EC 2.3.1.85). Catalysed by fatty acid synthase, animal type: FASN.
Step 24: trans-Tetradec-2-enoyl-[acp] <=> Tetradecanoyl-[acp]. Tetradecanoyl-[acp] + NADP+ <=> trans-Tetradec-2-enoyl-[acp] + NADPH + H+ (R04967, EC 2.3.1.85, 1.3.1.-). Catalysed by fatty acid synthase, animal type: FASN; mitochondrial enoyl-[acyl-carrier protein] reductase / trans-2-enoyl-CoA reductase: MECR.
Step 25: Tetradecanoyl-[acp] + Malonyl-[acyl-carrier protein] <=> 3-Oxohexadecanoyl-[acp]. Tetradecanoyl-[acp] + Malonyl-[acyl-carrier protein] <=> 3-Oxohexadecanoyl-[acp] + CO2 + Acyl-carrier protein (R04968, EC 2.3.1.179, 2.3.1.85). Catalysed by fatty acid synthase, animal type: FASN; 3-oxoacyl-[acyl-carrier-protein] synthase II: OXSM.
Step 26: 3-Oxohexadecanoyl-[acp] <=> (3R)-3-Hydroxypalmitoyl-[acyl-carrier protein]. (3R)-3-Hydroxypalmitoyl-[acyl-carrier protein] + NADP+ <=> 3-Oxohexadecanoyl-[acp] + NADPH + H+ (R04543, EC 2.3.1.85, 1.1.1.-). Catalysed by fatty acid synthase, animal type: FASN; carbonyl reductase 4 / 3-oxoacyl-[acyl-carrier protein] reductase beta subunit: CBR4.
Step 27: (3R)-3-Hydroxypalmitoyl-[acyl-carrier protein] <=> trans-Hexadec-2-enoyl-[acp]. (3R)-3-Hydroxypalmitoyl-[acyl-carrier protein] <=> trans-Hexadec-2-enoyl-[acp] + H2O (R04544, EC 2.3.1.85). Catalysed by fatty acid synthase, animal type: FASN.
Step 28: trans-Hexadec-2-enoyl-[acp] <=> Hexadecanoyl-[acp]. Hexadecanoyl-[acp] + NADP+ <=> trans-Hexadec-2-enoyl-[acp] + NADPH + H+ (R04970, EC 2.3.1.85, 1.3.1.-). Catalysed by fatty acid synthase, animal type: FASN; mitochondrial enoyl-[acyl-carrier protein] reductase / trans-2-enoyl-CoA reductase: MECR.

## Reaction sequence 2
Step 1: Palmitoyl-CoA <=> trans-Hexadec-2-enoyl-CoA. Palmitoyl-CoA + FAD <=> trans-Hexadec-2-enoyl-CoA + FADH2 (R01279, EC 1.3.3.6, 1.3.8.8). Catalysed by acyl-CoA oxidase: ACOX3 (104253943), ACOX1 (104264359); long-chain-acyl-CoA dehydrogenase: ACADL (104251704).
Step 2: trans-Hexadec-2-enoyl-CoA <=> (S)-3-Hydroxyhexadecanoyl-CoA. (S)-3-Hydroxyhexadecanoyl-CoA <=> trans-Hexadec-2-enoyl-CoA + H2O (R04738, EC 4.2.1.17). Catalysed by enoyl-CoA hydratase / 3-hydroxyacyl-CoA dehydrogenase / 3,2-trans-enoyl-CoA isomerase: EHHADH (104256732); enoyl-CoA hydratase / long-chain 3-hydroxyacyl-CoA dehydrogenase: HADHA (104257198).
Step 3: (S)-3-Hydroxyhexadecanoyl-CoA <=> 3-Oxopalmitoyl-CoA. (S)-3-Hydroxyhexadecanoyl-CoA + NAD+ <=> 3-Oxopalmitoyl-CoA + NADH + H+ (R04737, EC 1.1.1.211, 1.1.1.35). Catalysed by 3-hydroxyacyl-CoA dehydrogenase: HADH (104254846); enoyl-CoA hydratase / 3-hydroxyacyl-CoA dehydrogenase / 3,2-trans-enoyl-CoA isomerase: EHHADH; enoyl-CoA hydratase / long-chain 3-hydroxyacyl-CoA dehydrogenase: HADHA.
Step 4: 3-Oxopalmitoyl-CoA <=> Tetradecanoyl-CoA + Acetyl-CoA. Tetradecanoyl-CoA + Acetyl-CoA <=> CoA + 3-Oxopalmitoyl-CoA (R03991, EC 2.3.1.16). Catalysed by acetyl-CoA acyltransferase 2: ACAA2 (104263982); acetyl-CoA acyltransferase: HADHB (104251097); acetyl-CoA acyltransferase 1: ACAA1 (104251268).
Step 5: Tetradecanoyl-CoA <=> trans-Tetradec-2-enoyl-CoA. Tetradecanoyl-CoA + FAD <=> trans-Tetradec-2-enoyl-CoA + FADH2 (R03990, EC 1.3.3.6, 1.3.8.8). Catalysed by acyl-CoA oxidase: ACOX3, ACOX1; long-chain-acyl-CoA dehydrogenase: ACADL.
Step 6: trans-Tetradec-2-enoyl-CoA <=> (S)-3-Hydroxytetradecanoyl-CoA. (S)-3-Hydroxytetradecanoyl-CoA <=> trans-Tetradec-2-enoyl-CoA + H2O (R04740, EC 4.2.1.17). Catalysed by enoyl-CoA hydratase / 3-hydroxyacyl-CoA dehydrogenase / 3,2-trans-enoyl-CoA isomerase: EHHADH; enoyl-CoA hydratase / long-chain 3-hydroxyacyl-CoA dehydrogenase: HADHA.
Step 7: (S)-3-Hydroxytetradecanoyl-CoA <=> 3-Oxotetradecanoyl-CoA. (S)-3-Hydroxytetradecanoyl-CoA + NAD+ <=> 3-Oxotetradecanoyl-CoA + NADH (R04739, EC 1.1.1.211, 1.1.1.35). Catalysed by 3-hydroxyacyl-CoA dehydrogenase: HADH; enoyl-CoA hydratase / 3-hydroxyacyl-CoA dehydrogenase / 3,2-trans-enoyl-CoA isomerase: EHHADH; enoyl-CoA hydratase / long-chain 3-hydroxyacyl-CoA dehydrogenase: HADHA.
Step 8: 3-Oxotetradecanoyl-CoA <=> Lauroyl-CoA + Acetyl-CoA. Lauroyl-CoA + Acetyl-CoA <=> CoA + 3-Oxotetradecanoyl-CoA (R03858, EC 2.3.1.16). Catalysed by acetyl-CoA acyltransferase 2: ACAA2; acetyl-CoA acyltransferase: HADHB; acetyl-CoA acyltransferase 1: ACAA1.
Step 9: Lauroyl-CoA <=> 2-trans-Dodecenoyl-CoA. Lauroyl-CoA + FAD <=> 2-trans-Dodecenoyl-CoA + FADH2 (R03857, EC 1.3.3.6, 1.3.8.8). Catalysed by acyl-CoA oxidase: ACOX3, ACOX1; long-chain-acyl-CoA dehydrogenase: ACADL.
Step 10: 2-trans-Dodecenoyl-CoA <=> (S)-3-Hydroxydodecanoyl-CoA. (S)-3-Hydroxydodecanoyl-CoA <=> 2-trans-Dodecenoyl-CoA + H2O (R04170, EC 4.2.1.17). Catalysed by enoyl-CoA hydratase / 3-hydroxyacyl-CoA dehydrogenase / 3,2-trans-enoyl-CoA isomerase: EHHADH; enoyl-CoA hydratase / long-chain 3-hydroxyacyl-CoA dehydrogenase: HADHA.
Step 11: (S)-3-Hydroxydodecanoyl-CoA <=> 3-Oxododecanoyl-CoA. (S)-3-Hydroxydodecanoyl-CoA + NAD+ <=> 3-Oxododecanoyl-CoA + NADH + H+ (R04741, EC 1.1.1.211, 1.1.1.35). Catalysed by 3-hydroxyacyl-CoA dehydrogenase: HADH; enoyl-CoA hydratase / 3-hydroxyacyl-CoA dehydrogenase / 3,2-trans-enoyl-CoA isomerase: EHHADH; enoyl-CoA hydratase / long-chain 3-hydroxyacyl-CoA dehydrogenase: HADHA.
Step 12: 3-Oxododecanoyl-CoA <=> Decanoyl-CoA + Acetyl-CoA. Decanoyl-CoA + Acetyl-CoA <=> CoA + 3-Oxododecanoyl-CoA (R04742, EC 2.3.1.16). Catalysed by acetyl-CoA acyltransferase 2: ACAA2; acetyl-CoA acyltransferase: HADHB; acetyl-CoA acyltransferase 1: ACAA1.
Step 13: Decanoyl-CoA <=> trans-Dec-2-enoyl-CoA. Decanoyl-CoA + FAD <=> trans-Dec-2-enoyl-CoA + FADH2 (R04754, EC 1.3.3.6, 1.3.8.8). Catalysed by acyl-CoA oxidase: ACOX3, ACOX1; long-chain-acyl-CoA dehydrogenase: ACADL.
Step 14: trans-Dec-2-enoyl-CoA <=> (S)-Hydroxydecanoyl-CoA. (S)-Hydroxydecanoyl-CoA <=> trans-Dec-2-enoyl-CoA + H2O (R04744, EC 4.2.1.17). Catalysed by enoyl-CoA hydratase / 3-hydroxyacyl-CoA dehydrogenase / 3,2-trans-enoyl-CoA isomerase: EHHADH; enoyl-CoA hydratase / long-chain 3-hydroxyacyl-CoA dehydrogenase: HADHA.
Step 15: (S)-Hydroxydecanoyl-CoA <=> 3-Oxodecanoyl-CoA. (S)-Hydroxydecanoyl-CoA + NAD+ <=> 3-Oxodecanoyl-CoA + NADH + H+ (R04743, EC 1.1.1.211, 1.1.1.35). Catalysed by 3-hydroxyacyl-CoA dehydrogenase: HADH; enoyl-CoA hydratase / 3-hydroxyacyl-CoA dehydrogenase / 3,2-trans-enoyl-CoA isomerase: EHHADH; enoyl-CoA hydratase / long-chain 3-hydroxyacyl-CoA dehydrogenase: HADHA.
Step 16: 3-Oxodecanoyl-CoA <=> Octanoyl-CoA + Acetyl-CoA. Octanoyl-CoA + Acetyl-CoA <=> CoA + 3-Oxodecanoyl-CoA (R03778, EC 2.3.1.16). Catalysed by acetyl-CoA acyltransferase 2: ACAA2; acetyl-CoA acyltransferase: HADHB; acetyl-CoA acyltransferase 1: ACAA1.
Step 17: Octanoyl-CoA <=> trans-Oct-2-enoyl-CoA. Octanoyl-CoA + FAD <=> trans-Oct-2-enoyl-CoA + FADH2 (R03777, EC 1.3.3.6, 1.3.8.8). Catalysed by acyl-CoA oxidase: ACOX3, ACOX1; long-chain-acyl-CoA dehydrogenase: ACADL.
Step 18: trans-Oct-2-enoyl-CoA <=> (S)-3-Hydroxyoctanoyl-CoA. (S)-3-Hydroxyoctanoyl-CoA <=> trans-Oct-2-enoyl-CoA + H2O (R04746, EC 4.2.1.17). Catalysed by enoyl-CoA hydratase / 3-hydroxyacyl-CoA dehydrogenase / 3,2-trans-enoyl-CoA isomerase: EHHADH; enoyl-CoA hydratase / long-chain 3-hydroxyacyl-CoA dehydrogenase: HADHA.
Step 19: (S)-3-Hydroxyoctanoyl-CoA <=> 3-Oxooctanoyl-CoA. (S)-3-Hydroxyoctanoyl-CoA + NAD+ <=> 3-Oxooctanoyl-CoA + NADH + H+ (R04745, EC 1.1.1.211, 1.1.1.35). Catalysed by 3-hydroxyacyl-CoA dehydrogenase: HADH; enoyl-CoA hydratase / 3-hydroxyacyl-CoA dehydrogenase / 3,2-trans-enoyl-CoA isomerase: EHHADH; enoyl-CoA hydratase / long-chain 3-hydroxyacyl-CoA dehydrogenase: HADHA.
Step 20: 3-Oxooctanoyl-CoA <=> Hexanoyl-CoA + Acetyl-CoA. Hexanoyl-CoA + Acetyl-CoA <=> CoA + 3-Oxooctanoyl-CoA (R04747, EC 2.3.1.16). Catalysed by acetyl-CoA acyltransferase 2: ACAA2; acetyl-CoA acyltransferase: HADHB; acetyl-CoA acyltransferase 1: ACAA1.
Step 21: Hexanoyl-CoA <=> trans-Hex-2-enoyl-CoA. Hexanoyl-CoA + FAD <=> trans-Hex-2-enoyl-CoA + FADH2 (R04751, EC 1.3.3.6, 1.3.8.1, 1.3.8.5, 1.3.8.8). Catalysed by acyl-CoA oxidase: ACOX3, ACOX1; butyryl-CoA dehydrogenase: ACADS (104260978); long-chain-acyl-CoA dehydrogenase: ACADL; short-chain 2-methylacyl-CoA dehydrogenase: ACADSB (104251115).
Step 22: trans-Hex-2-enoyl-CoA <=> (S)-Hydroxyhexanoyl-CoA. (S)-Hydroxyhexanoyl-CoA <=> trans-Hex-2-enoyl-CoA + H2O (R04749, EC 4.2.1.17). Catalysed by enoyl-CoA hydratase / 3-hydroxyacyl-CoA dehydrogenase / 3,2-trans-enoyl-CoA isomerase: EHHADH; enoyl-CoA hydratase / long-chain 3-hydroxyacyl-CoA dehydrogenase: HADHA.
Step 23: (S)-Hydroxyhexanoyl-CoA <=> 3-Oxohexanoyl-CoA. (S)-Hydroxyhexanoyl-CoA + NAD+ <=> 3-Oxohexanoyl-CoA + NADH + H+ (R04748, EC 1.1.1.211, 1.1.1.35). Catalysed by 3-hydroxyacyl-CoA dehydrogenase: HADH; enoyl-CoA hydratase / 3-hydroxyacyl-CoA dehydrogenase / 3,2-trans-enoyl-CoA isomerase: EHHADH; enoyl-CoA hydratase / long-chain 3-hydroxyacyl-CoA dehydrogenase: HADHA.
Step 24: 3-Oxohexanoyl-CoA <=> Butanoyl-CoA + Acetyl-CoA. Acetyl-CoA + Butanoyl-CoA <=> CoA + 3-Oxohexanoyl-CoA (R01177, EC 2.3.1.16, 2.3.1.9). Catalysed by acetyl-CoA C-acetyltransferase: ACAT2 (104251180), ACAT1 (104251835); acetyl-CoA acyltransferase 2: ACAA2; acetyl-CoA acyltransferase: HADHB; acetyl-CoA acyltransferase 1: ACAA1.
Step 25: Butanoyl-CoA <=> Crotonoyl-CoA. Butanoyl-CoA + FAD <=> FADH2 + Crotonoyl-CoA (R01175, EC 1.3.3.6, 1.3.8.1). Catalysed by acyl-CoA oxidase: ACOX3, ACOX1; butyryl-CoA dehydrogenase: ACADS; short-chain 2-methylacyl-CoA dehydrogenase: ACADSB.
Step 26: Crotonoyl-CoA <=> (S)-3-Hydroxybutanoyl-CoA. (S)-3-Hydroxybutanoyl-CoA <=> Crotonoyl-CoA + H2O (R03026, EC 4.2.1.17). Catalysed by enoyl-CoA hydratase / 3-hydroxyacyl-CoA dehydrogenase / 3,2-trans-enoyl-CoA isomerase: EHHADH; enoyl-CoA hydratase / long-chain 3-hydroxyacyl-CoA dehydrogenase: HADHA.
Step 27: (S)-3-Hydroxybutanoyl-CoA <=> Acetoacetyl-CoA. (S)-3-Hydroxybutanoyl-CoA + NAD+ <=> Acetoacetyl-CoA + NADH + H+ (R01975, EC 1.1.1.35). Catalysed by 3-hydroxyacyl-CoA dehydrogenase: HADH; enoyl-CoA hydratase / 3-hydroxyacyl-CoA dehydrogenase / 3,2-trans-enoyl-CoA isomerase: EHHADH.
Step 28: Acetoacetyl-CoA <=> Acetyl-CoA. 2 Acetyl-CoA <=> CoA + Acetoacetyl-CoA (R00238, EC 2.3.1.16, 2.3.1.9). Catalysed by acetyl-CoA C-acetyltransferase: ACAT2, ACAT1; acetyl-CoA acyltransferase 2: ACAA2; acetyl-CoA acyltransferase: HADHB; acetyl-CoA acyltransferase 1: ACAA1.

## Reaction sequence 3
Step 1: Acyl-CoA + Acetyl-CoA => 3-Oxoacyl-CoA. Acyl-CoA + Acetyl-CoA <=> CoA + 3-Oxoacyl-CoA (R00391, EC 2.3.1.16). Catalysed by acetyl-CoA acyltransferase 2: ACAA2; acetyl-CoA acyltransferase: HADHB.
Step 2: 3-Oxoacyl-CoA => (3S)-3-Hydroxyacyl-CoA. (3S)-3-Hydroxyacyl-CoA + NAD+ <=> 3-Oxoacyl-CoA + NADH + H+ (R01778, EC 1.1.1.211, 1.1.1.35). Catalysed by 3-hydroxyacyl-CoA dehydrogenase: HADH; enoyl-CoA hydratase / long-chain 3-hydroxyacyl-CoA dehydrogenase: HADHA.
Step 3: (3S)-3-Hydroxyacyl-CoA => trans-2,3-Dehydroacyl-CoA. (3S)-3-Hydroxyacyl-CoA <=> trans-2,3-Dehydroacyl-CoA + H2O (R02685, EC 4.2.1.17). Catalysed by enoyl-CoA hydratase / long-chain 3-hydroxyacyl-CoA dehydrogenase: HADHA.
Step 4: trans-2,3-Dehydroacyl-CoA => Acyl-CoA. Acyl-CoA + NADP+ <=> trans-2,3-Dehydroacyl-CoA + NADPH + H+ (R07162, EC 1.3.1.38). Catalysed by mitochondrial enoyl-[acyl-carrier protein] reductase / trans-2-enoyl-CoA reductase: MECR.
Step 5: From the substrate of step 1: Butanoyl-CoA + Acetyl-CoA <=> 3-Oxohexanoyl-CoA. Reaction R01177 (ACAT2, ACAT1, ACAA2, HADHB, ACAA1), as in step 24 of reaction sequence 2.
Step 6: 3-Oxohexanoyl-CoA <=> (S)-Hydroxyhexanoyl-CoA. Reaction R04748 (HADH, EHHADH, HADHA), as in step 23 of reaction sequence 2.
Step 7: (S)-Hydroxyhexanoyl-CoA <=> trans-Hex-2-enoyl-CoA. Reaction R04749 (EHHADH, HADHA), as in step 22 of reaction sequence 2.
Step 8: trans-Hex-2-enoyl-CoA <=> Hexanoyl-CoA. trans-Hex-2-enoyl-CoA + NADPH + H+ <=> Hexanoyl-CoA + NADP+ (R06985, EC 1.3.1.38). Catalysed by mitochondrial enoyl-[acyl-carrier protein] reductase / trans-2-enoyl-CoA reductase: MECR.
Step 9: Hexanoyl-CoA + Acetyl-CoA <=> 3-Oxooctanoyl-CoA. Reaction R04747 (ACAA2, HADHB, ACAA1), as in step 20 of reaction sequence 2.
Step 10: 3-Oxooctanoyl-CoA <=> (S)-3-Hydroxyoctanoyl-CoA. Reaction R04745 (HADH, EHHADH, HADHA), as in step 19 of reaction sequence 2.
Step 11: (S)-3-Hydroxyoctanoyl-CoA <=> trans-Oct-2-enoyl-CoA. Reaction R04746 (EHHADH, HADHA), as in step 18 of reaction sequence 2.
Step 12: trans-Oct-2-enoyl-CoA <=> Octanoyl-CoA. Octanoyl-CoA + NADP+ <=> trans-Oct-2-enoyl-CoA + NADPH + H+ (R03776, EC 1.3.1.38). Catalysed by mitochondrial enoyl-[acyl-carrier protein] reductase / trans-2-enoyl-CoA reductase: MECR.
Step 13: Octanoyl-CoA + Acetyl-CoA <=> 3-Oxodecanoyl-CoA. Reaction R03778 (ACAA2, HADHB, ACAA1), as in step 16 of reaction sequence 2.
Step 14: 3-Oxodecanoyl-CoA <=> (S)-Hydroxydecanoyl-CoA. Reaction R04743 (HADH, EHHADH, HADHA), as in step 15 of reaction sequence 2.
Step 15: (S)-Hydroxydecanoyl-CoA <=> trans-Dec-2-enoyl-CoA. Reaction R04744 (EHHADH, HADHA), as in step 14 of reaction sequence 2.
Step 16: trans-Dec-2-enoyl-CoA <=> Decanoyl-CoA. Decanoyl-CoA + NADP+ <=> trans-Dec-2-enoyl-CoA + NADPH + H+ (R04753, EC 1.3.1.38). Catalysed by mitochondrial enoyl-[acyl-carrier protein] reductase / trans-2-enoyl-CoA reductase: MECR.
Step 17: Decanoyl-CoA + Acetyl-CoA <=> 3-Oxododecanoyl-CoA. Reaction R04742 (ACAA2, HADHB, ACAA1), as in step 12 of reaction sequence 2.
Step 18: 3-Oxododecanoyl-CoA <=> (S)-3-Hydroxydodecanoyl-CoA. Reaction R04741 (HADH, EHHADH, HADHA), as in step 11 of reaction sequence 2.
Step 19: (S)-3-Hydroxydodecanoyl-CoA <=> 2-trans-Dodecenoyl-CoA. Reaction R04170 (EHHADH, HADHA), as in step 10 of reaction sequence 2.
Step 20: 2-trans-Dodecenoyl-CoA <=> Lauroyl-CoA. Lauroyl-CoA + NADP+ <=> 2-trans-Dodecenoyl-CoA + NADPH + H+ (R03856, EC 1.3.1.38). Catalysed by mitochondrial enoyl-[acyl-carrier protein] reductase / trans-2-enoyl-CoA reductase: MECR.
Step 21: Lauroyl-CoA + Acetyl-CoA <=> 3-Oxotetradecanoyl-CoA. Reaction R03858 (ACAA2, HADHB, ACAA1), as in step 8 of reaction sequence 2.
Step 22: 3-Oxotetradecanoyl-CoA <=> (S)-3-Hydroxytetradecanoyl-CoA. Reaction R04739 (HADH, EHHADH, HADHA), as in step 7 of reaction sequence 2.
Step 23: (S)-3-Hydroxytetradecanoyl-CoA <=> trans-Tetradec-2-enoyl-CoA. Reaction R04740 (EHHADH, HADHA), as in step 6 of reaction sequence 2.
Step 24: trans-Tetradec-2-enoyl-CoA <=> Tetradecanoyl-CoA. Tetradecanoyl-CoA + NADP+ <=> trans-Tetradec-2-enoyl-CoA + NADPH + H+ (R03989, EC 1.3.1.38). Catalysed by mitochondrial enoyl-[acyl-carrier protein] reductase / trans-2-enoyl-CoA reductase: MECR.
Step 25: Tetradecanoyl-CoA + Acetyl-CoA <=> 3-Oxopalmitoyl-CoA. Reaction R03991 (ACAA2, HADHB, ACAA1), as in step 4 of reaction sequence 2.
Step 26: 3-Oxopalmitoyl-CoA <=> (S)-3-Hydroxyhexadecanoyl-CoA. Reaction R04737 (HADH, EHHADH, HADHA), as in step 3 of reaction sequence 2.
Step 27: (S)-3-Hydroxyhexadecanoyl-CoA <=> trans-Hexadec-2-enoyl-CoA. Reaction R04738 (EHHADH, HADHA), as in step 2 of reaction sequence 2.
Step 28: trans-Hexadec-2-enoyl-CoA <=> Palmitoyl-CoA. Palmitoyl-CoA + NADP+ <=> trans-Hexadec-2-enoyl-CoA + NADPH + H+ (R01278, EC 1.3.1.38). Catalysed by mitochondrial enoyl-[acyl-carrier protein] reductase / trans-2-enoyl-CoA reductase: MECR.

## Reaction sequence 4
Step 1: beta-D-Glucose 6-phosphate <=> D-Glucono-1,5-lactone 6-phosphate. beta-D-Glucose 6-phosphate + NADP+ <=> D-Glucono-1,5-lactone 6-phosphate + NADPH + H+ (R02736, EC 1.1.1.363, 1.1.1.49). Catalysed by hexose-6-phosphate dehydrogenase: H6PD (104254407).
Step 2: D-Glucono-1,5-lactone 6-phosphate <=> 6-Phospho-D-gluconate. D-Glucono-1,5-lactone 6-phosphate + H2O <=> 6-Phospho-D-gluconate (R02035, EC 3.1.1.31). Catalysed by hexose-6-phosphate dehydrogenase: H6PD.
Step 3: 6-Phospho-D-gluconate <=> D-Ribulose 5-phosphate. 6-Phospho-D-gluconate + NADP+ <=> D-Ribulose 5-phosphate + CO2 + NADPH + H+ (R01528, EC 1.1.1.44). Catalysed by 6-phosphogluconate dehydrogenase: PGD (104251095). Alternatively: 6-Phospho-D-gluconate + NAD+ <=> D-Ribulose 5-phosphate + CO2 + NADH + H+ (R10221, EC 1.1.1.343). Catalysed by 6-phosphogluconate dehydrogenase: PGD.
Step 4: D-Ribulose 5-phosphate <=> D-Xylulose 5-phosphate (R01529, EC 5.1.3.1). Catalysed by ribulose-phosphate 3-epimerase: RPE (104257669).
Step 5: From the product of step 3: D-Ribulose 5-phosphate <=> D-Ribose 5-phosphate. D-Ribose 5-phosphate <=> D-Ribulose 5-phosphate (R01056, EC 5.3.1.6). Catalysed by ribose 5-phosphate isomerase A: RPIA (104259504).
Step 6: D-Ribose 5-phosphate + D-Xylulose 5-phosphate <=> Sedoheptulose 7-phosphate + D-Glyceraldehyde 3-phosphate. Sedoheptulose 7-phosphate + D-Glyceraldehyde 3-phosphate <=> D-Ribose 5-phosphate + D-Xylulose 5-phosphate (R01641, EC 2.2.1.1). Catalysed by transketolase: TKT (104260368).
Step 7: Sedoheptulose 7-phosphate + D-Glyceraldehyde 3-phosphate <=> D-Erythrose 4-phosphate + D-Fructose 6-phosphate (R08575, EC 2.2.1.2). Catalysed by transaldolase: TALDO1 (104251558).
Step 8: D-Erythrose 4-phosphate + D-Xylulose 5-phosphate <=> D-Fructose 6-phosphate + D-Glyceraldehyde 3-phosphate. D-Fructose 6-phosphate + D-Glyceraldehyde 3-phosphate <=> D-Erythrose 4-phosphate + D-Xylulose 5-phosphate (R01067, EC 2.2.1.1). Catalysed by transketolase: TKT.
Step 9: D-Fructose 6-phosphate <=> alpha-D-Glucose 6-phosphate. alpha-D-Glucose 6-phosphate <=> D-Fructose 6-phosphate (R13199, EC 5.3.1.9). Catalysed by glucose-6-phosphate isomerase: GPI (104250903).
Step 10: alpha-D-Glucose 6-phosphate <=> beta-D-Glucose 6-phosphate (R02739, EC 5.3.1.9). Catalysed by glucose-6-phosphate isomerase: GPI.

## Reaction sequence 5
Step 1: alpha-D-Glucose <=> alpha-D-Glucose 6-phosphate. ATP + alpha-D-Glucose <=> ADP + alpha-D-Glucose 6-phosphate (R01786, EC 2.7.1.1). Catalysed by hexokinase: HK1 (104255278), 104259983, HKDC1 (104260732). Alternatively: alpha-D-Glucose + ADP <=> alpha-D-Glucose 6-phosphate + AMP (R09085, EC 2.7.1.147). Catalysed by ADP-dependent glucokinase: ADPGK (104260571).
Step 2: alpha-D-Glucose 6-phosphate <=> D-Fructose 6-phosphate. Reaction R13199 (GPI), as in step 9 of reaction sequence 4.
Step 3: D-Fructose 6-phosphate <=> D-Fructose 1,6-bisphosphate. ATP + D-Fructose 6-phosphate <=> ADP + D-Fructose 1,6-bisphosphate (R00756, EC 2.7.1.11). Catalysed by 6-phosphofructokinase 1: PFKP (104264610).
Step 4: D-Fructose 1,6-bisphosphate <=> Glycerone phosphate + D-Glyceraldehyde 3-phosphate (R01068, EC 4.1.2.13). Catalysed by fructose-bisphosphate aldolase, class I: ALDOB (104264800).
Step 5: Glycerone phosphate <=> D-Glyceraldehyde 3-phosphate. D-Glyceraldehyde 3-phosphate <=> Glycerone phosphate (R01015, EC 5.3.1.1). Catalysed by triosephosphate isomerase (TIM): TPI1 (104252019).
Step 6: D-Glyceraldehyde 3-phosphate <=> 3-Phospho-D-glyceroyl phosphate. D-Glyceraldehyde 3-phosphate + Orthophosphate + NAD+ <=> 3-Phospho-D-glyceroyl phosphate + NADH + H+ (R01061, EC 1.2.1.12). Catalysed by glyceraldehyde 3-phosphate dehydrogenase (phosphorylating): GAPDH (104262965).
Step 7: 3-Phospho-D-glyceroyl phosphate <=> 3-Phospho-D-glycerate. ATP + 3-Phospho-D-glycerate <=> ADP + 3-Phospho-D-glyceroyl phosphate (R01512, EC 2.7.2.3). Catalysed by phosphoglycerate kinase: PGK1 (104254784).
Step 8: 3-Phospho-D-glycerate <=> 2-Phospho-D-glycerate. 2-Phospho-D-glycerate <=> 3-Phospho-D-glycerate (R01518, EC 5.4.2.11). Catalysed by 2,3-bisphosphoglycerate-dependent phosphoglycerate mutase: PGAM1 (104253294); bisphosphoglycerate/phosphoglycerate mutase: BPGM (104252617).
Step 9: 2-Phospho-D-glycerate <=> Phosphoenolpyruvate. 2-Phospho-D-glycerate <=> Phosphoenolpyruvate + H2O (R00658, EC 4.2.1.11). Catalysed by enolase 1/2/3: ENO1 (104251800), ENO2 (104256400); enolase 4: ENO4 (104251803).
Step 10: Phosphoenolpyruvate <=> Pyruvate. ATP + Pyruvate <=> ADP + Phosphoenolpyruvate (R00200, EC 2.7.1.40). Catalysed by pyruvate kinase: PKM (104261237).

## Reaction sequence 6
Step 1: Oxaloacetate <=> Phosphoenolpyruvate. GTP + Oxaloacetate <=> GDP + Phosphoenolpyruvate + CO2 (R00431, EC 4.1.1.32). Catalysed by phosphoenolpyruvate carboxykinase (GTP): PCK1 (104256731). Alternatively: ITP + Oxaloacetate <=> IDP + Phosphoenolpyruvate + CO2 (R00726, EC 4.1.1.32). Catalysed by phosphoenolpyruvate carboxykinase (GTP): PCK1.
Step 2: Phosphoenolpyruvate <=> 2-Phospho-D-glycerate. Reaction R00658 (ENO1, ENO2, ENO4), as in step 9 of reaction sequence 5.
Step 3: 2-Phospho-D-glycerate <=> 3-Phospho-D-glycerate. Reaction R01518 (PGAM1, BPGM), as in step 8 of reaction sequence 5.
Step 4: 3-Phospho-D-glycerate <=> 3-Phospho-D-glyceroyl phosphate. Reaction R01512 (PGK1), as in step 7 of reaction sequence 5.
Step 5: 3-Phospho-D-glyceroyl phosphate <=> D-Glyceraldehyde 3-phosphate. Reaction R01061 (GAPDH), as in step 6 of reaction sequence 5.
Step 6: D-Glyceraldehyde 3-phosphate <=> Glycerone phosphate. Reaction R01015 (TPI1), as in step 5 of reaction sequence 5.
Step 7: Glycerone phosphate + D-Glyceraldehyde 3-phosphate <=> D-Fructose 1,6-bisphosphate. Reaction R01068 (ALDOB), as in step 4 of reaction sequence 5.
Step 8: D-Fructose 1,6-bisphosphate <=> D-Fructose 6-phosphate. D-Fructose 1,6-bisphosphate + H2O <=> D-Fructose 6-phosphate + Orthophosphate (R00762, EC 3.1.3.11). Catalysed by fructose-1,6-bisphosphatase I: 104253334, FBP2 (104265118).

## Reaction sequence 7
Step 1: AMP <=> IMP. AMP + H2O <=> IMP + Ammonia (R00181, EC 3.5.4.6). Catalysed by AMP deaminase: AMPD3 (104253412), AMPD1 (104260190).
Step 2: IMP <=> Inosine. IMP + H2O <=> Inosine + Orthophosphate (R01126, EC 3.1.3.5). Catalysed by 5'-nucleotidase: NT5C (104250788), NT5C1B (104252287), NT5C2 (104255687), 104257504, NT5M (104262029), NT5C1A (104262723); 5'-nucleotidase: NT5E (104257130).
Step 3: From the substrate of step 1: AMP <=> Adenosine. AMP + H2O <=> Adenosine + Orthophosphate (R00183, EC 3.1.3.5). Catalysed by 5'-nucleotidase: NT5C, NT5C1B, NT5C2, 104257504, NT5M, NT5C1A; 5'-nucleotidase: NT5E.
Step 4: Adenosine <=> Inosine. Adenosine + H2O <=> Inosine + Ammonia (R01560, EC 3.5.4.4). Catalysed by adenosine deaminase: ADA (104254927); purine-nucleoside/S-methyl-5'-thioadenosine phosphorylase / adenosine deaminase: LACC1 (104254957); adenosine deaminase CECR1: ADA2 (104259465).

This pathway is Metabolic pathways - Gavia stellata (red-throated loon).
KEGG pathway gste01100
Class: Pathway map
